Prevotella_SEED_model (itsamit/BovineGut): Reactions with no subsystem (part 1 of 3)
Organism: an organism or community that the file does not name
372 reactions and 219 genes.

1. EX_cpd08636_b
   4-5-dihydroxy-2-3-pentanedione ->  (cytosol_0)

2. EX_cpd15302_b
   glycogen(n-1) ->  (cytosol_0)

3. EX_cpd11416_b
   Biomass ->  (cytosol_0)

4. EX_cpd00067_b
   H+ ->  (extracellular_0) Closed in the default model.

5. EX_cpd00182_b
   Adenosine ->  (extracellular_0)

6. EX_cpd00106_b
   Fumarate ->  (extracellular_0)

7. EX_cpd00036_b
   Succinate ->  (extracellular_0) Closed in the default model.

8. EX_cpd04097_b
   Pb ->  (extracellular_0) Closed in the default model.

9. EX_cpd00412_b
   Deoxyuridine ->  (extracellular_0)

10. EX_cpd00129_b
   L-Proline ->  (extracellular_0) Closed in the default model.

11. EX_cpd00971_b
   Na+ <->  (extracellular_0)

12. EX_cpd01012_b
   Cd2+ <->  (extracellular_0)

13. EX_cpd00246_b
   Inosine ->  (extracellular_0)

14. EX_cpd00001_b
   H2O ->  (extracellular_0) Closed in the default model.

15. EX_cpd00367_b
   Cytidine ->  (extracellular_0)

16. EX_cpd00058_b
   Cu2+ <->  (extracellular_0)

17. EX_cpd00184_b
   Thymidine ->  (extracellular_0)

18. EX_cpd11595_b
   chromate ->  (extracellular_0) Closed in the default model.

19. EX_cpd00013_b
   NH3 ->  (extracellular_0) Closed in the default model.

20. EX_cpd00438_b
   Deoxyadenosine ->  (extracellular_0)

21. EX_cpd00249_b
   Uridine ->  (extracellular_0)

22. EX_cpd00027_b
   D-Glucose ->  (extracellular_0) Closed in the default model.

23. EX_cpd00654_b
   Deoxycytidine ->  (extracellular_0)

24. EX_cpd01171_b
   Dulcose ->  (extracellular_0)

25. EX_cpd00154_b
   Xylose ->  (extracellular_0)

26. EX_cpd00041_b
   L-Aspartate ->  (extracellular_0)

27. EX_cpd00277_b
   Deoxyguanosine ->  (extracellular_0)

28. EX_cpd00164_b
   Glucuronate ->  (extracellular_0)

29. EX_cpd00132_b
   L-Asparagine ->  (extracellular_0)

30. EX_cpd03279_b
   Deoxyinosine ->  (extracellular_0)

31. EX_cpd00280_b
   D-Galacturonate ->  (extracellular_0)

32. EX_cpd00108_b
   Galactose ->  (extracellular_0)

33. EX_cpd00254_b
   Mg <->  (extracellular_0)

34. EX_cpd00159_b
   L-Lactate ->  (extracellular_0)

35. EX_cpd10516_b
   fe3 <->  (extracellular_0)

36. EX_cpd00311_b
   Guanosine ->  (extracellular_0)

37. EX_cpd00099_b
   Cl- <->  (extracellular_0)

38. EX_cpd00531_b
   Hg2+ <->  (extracellular_0)

39. EX_cpd00009_b
   Phosphate <->  (extracellular_0)

40. EX_cpd00226_b
   HYXN ->  (extracellular_0)

41. EX_cpd00048_b
   Sulfate <->  (extracellular_0)

42. EX_cpd00007_b
   O2 ->  (extracellular_0) Closed in the default model.

43. EX_cpd00092_b
   Uracil ->  (extracellular_0)

44. EX_cpd00205_b
   K+ <->  (extracellular_0)

45. EX_cpd00130_b
   L-Malate ->  (extracellular_0)

46. EX_cpd00039_b
   L-Lysine ->  (extracellular_0)

47. EX_cpd00011_b
   CO2 <->  (extracellular_0)

48. EX_cpd00149_b
   Co2+ <->  (extracellular_0)

49. EX_cpd00034_b
   Zn2+ <->  (extracellular_0)

50. EX_cpd00030_b
   Mn2+ <->  (extracellular_0)

51. EX_cpd00111_b
   Oxidized glutathione ->  (extracellular_0)

52. EX_cpd00066_b
   L-Phenylalanine ->  (extracellular_0)

53. EX_cpd01080_b
   ocdca ->  (extracellular_0)

54. EX_cpd00060_b
   L-Methionine ->  (extracellular_0)

55. EX_cpd11606_b
   Menaquinone 7 ->  (extracellular_0)

56. EX_cpd03847_b
   Myristic acid ->  (extracellular_0) Closed in the default model.

57. EX_cpd00051_b
   L-Arginine ->  (extracellular_0)

58. EX_cpd00063_b
   Ca2+ <->  (extracellular_0)

59. EX_cpd00118_b
   Putrescine ->  (extracellular_0)

60. EX_cpd00268_b
   H2S2O3 <->  (extracellular_0)

61. EX_cpd00069_b
   L-Tyrosine ->  (extracellular_0)

62. EX_cpd00322_b
   L-Isoleucine ->  (extracellular_0)

63. EX_cpd00393_b
   Folate ->  (extracellular_0)

64. EX_cpd00793_b
   Thiamine phosphate ->  (extracellular_0)

65. EX_cpd00136_b
   4-Hydroxybenzoate ->  (extracellular_0)

66. EX_cpd00220_b
   Riboflavin ->  (extracellular_0)

67. EX_cpd00264_b
   Spermidine ->  (extracellular_0) Closed in the default model.

68. EX_cpd00528_b
   N2 <->  (extracellular_0)

69. EX_cpd00028_b
   Heme ->  (extracellular_0) Closed in the default model.

70. EX_cpd15378_b
   4-Hydroxy-benzylalcohol ->  (extracellular_0)

71. FACOAL160(ISO) (rxn05250_c0), EC 6.2.1.3
   ATP + CoA + fa6 -> PPi + AMP + fa6coa  (cytosol_0)
   Genes: fig|6666666.670881.peg.2608 or fig|6666666.670881.peg.1371 or fig|6666666.670881.peg.1372 or fig|6666666.670881.peg.481

72. 14-methyl-pentadecanoyl-ACP:[acyl-carrier-protein] transferase (rxn05456_c0), EC 2.3.1.0
   CoA + 2 H+ + 14-methyl-pentadecanoyl-ACP <-> fa6coa + ACP  (cytosol_0)
   Genes: fig|6666666.670881.peg.695

73. Acyl carrier protein acetyltransferase (rxn05457_c0)
   CoA + Myristoyl-ACP <-> Myristoyl-CoA + ACP  (cytosol_0)
   Genes: fig|6666666.670881.peg.695

74. stearyl-ACP:[acyl-carrier-protein] transferase (rxn05459_c0), EC 2.3.1.3
   CoA + H+ + Octodecanoyl-ACP <-> strcoa + ACP  (cytosol_0)
   Genes: fig|6666666.670881.peg.695

75. stearoyl-1-acylglycerol-3-phosphate O-acyltransferase (rxn10213_c0), EC 2.3.1.51
   1-octadecanoyl-sn-glycerol 3-phosphate + strcoa + H+ -> 1,2-dioctadecanoyl-sn-glycerol 3-phosphate + CoA  (cytosol_0)
   Genes: unknown gene

76. CDP-diacylglycerol synthetase (n-C18:0) (rxn08311_c0), EC 2.7.7.41
   CTP + 1,2-dioctadecanoyl-sn-glycerol 3-phosphate <-> PPi + H+ + CDP-1,2-dioctadecanoylglycerol  (cytosol_0)
   Genes: fig|6666666.670881.peg.42

77. Phosphatidylserine syntase (n-C18:0) (rxn09210_c0), EC 2.7.8.8
   L-Serine + CDP-1,2-dioctadecanoylglycerol -> CMP + 2 H+ + phosphatidylserine dioctadecanoyl  (cytosol_0)
   Genes: fig|6666666.670881.peg.1996

78. Phosphatidylserine decarboxylase (n-C18:0) (rxn09202_c0), EC 4.1.1.65
   2 H+ + phosphatidylserine dioctadecanoyl <-> CO2 + phosphatidylethanolamine dioctadecanoyl  (cytosol_0)
   Genes: fig|6666666.670881.peg.1997

79. GramNegativeBiomass auto biomass (bio1)
   0.010648 Isoheptadecanoylcardiolipin (B. subtilis) + 0.010648 Phosphatidylglycerol dioctadecanoyl + 0.010648 Diisoheptadecanoylphosphatidylethanolamine + 0.127801 L-Methionine + 0.00309647 Cl- + 0.00309647 Mg + 0.00309647 FAD + 0.0761465 L-Cysteine + 0.00309647 NADP + 0.010648 Anteisoheptadecanoylcardiolipin (B. subtilis) + 0.010648 Stearoylcardiolipin (B. subtilis) + DNA replication + 0.154519 L-Phenylalanine + 0.00309647 NAD + 0.0472019 L-Tryptophan + 0.00309647 Tetrahydrofolate + 0.00309647 CoA + 0.0792636 L-Histidine + 0.0908319 UTP + 0.0160207 dATP + 0.00309647 Spermidine + 0.211073 L-Threonine + Protein biosynthesis + 0.00309647 S-Adenosyl-L-methionine + 0.00309647 Pyridoxal phosphate + 0.010648 phosphatidylethanolamine dioctadecanoyl + 0.0160207 dGTP + 0.00309647 Ubiquinone-8 + 0.219088 L-Glutamine + 0.0160207 TTP + 0.375389 L-Leucine + 0.00309647 Zn2+ + 0.120677 L-Tyrosine + 0.00309647 K+ + 0.00309647 Putrescine + 0.00309647 TPP + 0.352233 L-Valine + 0.00309647 Co2+ + 0.00309647 Heme + 0.0250106 core oligosaccharide lipid A + 0.0160207 dCTP + 40.1102 ATP + RNA transcription + 0.00309647 Menaquinone 8 + 0.179456 L-Serine + 0.00309647 Ca2+ + 0.00309647 Fe2+ + 0.00309647 Siroheme + 0.0250106 Bactoprenyl diphosphate + 0.50987 Glycine + 0.246697 L-Arginine + 0.010648 Dianteisoheptadecanoylphosphatidylglycerol + 0.010648 Dianteisoheptadecanoylphosphatidylethanolamine + 0.0841036 CTP + 0.010648 Diisoheptadecanoylphosphatidylglycerol + 0.00309647 5-Methyltetrahydrofolate + 0.00309647 Riboflavin + 0.241799 L-Isoleucine + 0.200831 L-Aspartate + 0.00309647 GSH + 0.00309647 Sulfate + 0.00309647 Calomide + 0.00309647 2-Demethylmenaquinone 8 + 0.184355 L-Proline + 0.00309647 Cu2+ + 0.00309647 10-Formyltetrahydrofolate + 0.0250106 Peptidoglycan polymer (n subunits) + 0.00309647 ACP + 0.427934 L-Alanine + 0.00309647 fe3 -> Biomass + 0.00309647 Cobinamide + 0.484601 PPi + 39.9969 Phosphate + 40 ADP + 0.00309647 Dimethylbenzimidazole + 0.00309647 apo-ACP + 0.0250106 Peptidoglycan polymer (n-1 subunits) + 40 H+  (cytosol_0)

80. Peptidoglycan subunit synthesis (rxn10199_c0)
   Undecaprenyl-diphospho-N-acetylmuramoyl--N-acetylglucosamine-L-ala-D-glu-meso-2-6-diaminopimeloyl-D-ala-D-ala + Peptidoglycan polymer (n-1 subunits) <-> Bactoprenyl diphosphate + Peptidoglycan polymer (n subunits)  (cytosol_0)
   Genes: fig|6666666.670881.peg.726

81. Cell wall biosynthesis (rxn10198_c0)
   0.0145 tcam + 0.016 glycerol teichoic acid (n=45), linked, unsubstituted + 0.0112 glycerol teichoic acid (n=45), linked, D-ala substituted + 0.00808 glycerol teichoic acid (n=45), linked, glucose substituted + 0.453 Peptidoglycan polymer (n subunits) <-> Cell wall of B. subtilis + 0.48828 Peptidoglycan polymer (n-1 subunits)  (cytosol_0)

82. Teichoic acid (unsubstituted) export (rxn10194_c0), EC 3.6.3.40
   Prenol-45n teichoic acid + Peptidoglycan polymer (n-1 subunits) <-> H+ + Undecaprenylphosphate + glycerol teichoic acid (n=45), linked, unsubstituted  (cytosol_0)

83. Gram positive cell wall biosynthesis (rxn11923_c0)
   0.167 Lipoteichoic acid content + 1.25e-05 tcam + 0.000168 Peptidoglycan polymer (n subunits) + 1.99e-05 glycerol teichoic acid (n=45), linked, unsubstituted + 1.44e-05 glycerol teichoic acid (n=45), linked, D-ala substituted + 1.07e-05 glycerol teichoic acid (n=45), linked, glucose substituted <-> Gram positive cell wall + 0.000213 Peptidoglycan polymer (n-1 subunits)  (cytosol_0)

84. 13-methyl-tetra-decanoyl-ACP:[acyl-carrier-protein] transferase (rxn05453_c0), EC 2.3.1.0
   CoA + 2 H+ + 13-methyl-tetra-decanoyl-ACP <-> fa3coa + ACP  (cytosol_0)
   Genes: fig|6666666.670881.peg.695

85. 2-methylbutanoyl-CoA:[acyl-carrier-protein] transferase (rxn05358_c0), EC 2.3.1.0
   2-Methylbutyryl-CoA + ACP <-> CoA + H+ + 2-methylbutyryl-ACP  (cytosol_0)
   Genes: fig|6666666.670881.peg.695

86. 4-methyl-3-oxo-hexanoyl-ACP:malonyl-[acyl-carrier-protein] C-acyltransferase (decarboxylating) (rxn05359_c0), EC 2.3.1.0
   Malonyl-acyl-carrierprotein- + 2-methylbutyryl-ACP -> CO2 + ACP + 4-methyl-3-oxo-hexanoyl-ACP  (cytosol_0)
   Genes: fig|6666666.670881.peg.2679 and fig|6666666.670881.peg.3071

87. 2-methylpropionyl-CoA:[acyl-carrier-protein] transferase (rxn05408_c0), EC 2.3.1.0
   Isobutyryl-CoA + ACP <-> CoA + H+ + isobutyryl-ACP  (cytosol_0)
   Genes: fig|6666666.670881.peg.695

88. 2-methylpropionyl-ACP:malonyl-[acyl-carrier-protein] C-acyltransferase (decarboxylating) (rxn05409_c0), EC 2.3.1.0
   Malonyl-acyl-carrierprotein- + isobutyryl-ACP -> CO2 + ACP + 4-methyl-3-oxo-pentanoyl-ACP  (cytosol_0)
   Genes: fig|6666666.670881.peg.2679 and fig|6666666.670881.peg.3071

89. 14-methyl-hexa-decanoyl-ACP:[acyl-carrier-protein] transferase (rxn05452_c0), EC 2.3.1.0
   CoA + 2 H+ + 14-methyl-hexa-decanoyl-ACP <-> fa12coa + ACP  (cytosol_0)
   Genes: fig|6666666.670881.peg.695

90. anteisoheptadecanoyl-glycerol-3-phosphate O-acyltransferase (rxn10206_c0), EC 2.3.1.15
   Glycerol-3-phosphate + fa12coa -> CoA + 1-anteisoheptadecanoyl-sn-glycerol 3-phosphate  (cytosol_0)
   Genes: unknown gene

91. anteisoheptadecanoyl-1-acylglycerol-3-phosphate O-acyltransferase (rxn10215_c0), EC 2.3.1.51
   fa12coa + 1-anteisoheptadecanoyl-sn-glycerol 3-phosphate -> CoA + H+ + 1,2-dianteisoheptadecanoyl-sn-glycerol 3-phosphate  (cytosol_0)
   Genes: unknown gene

92. anteisoheptadecanoyl-phosphatidate cytidylyltransferase (rxn10221_c0), EC 2.7.7.41
   CTP + 1,2-dianteisoheptadecanoyl-sn-glycerol 3-phosphate <-> PPi + H+ + CDP-1,2-dianteisoheptadecanoylglycerol  (cytosol_0)
   Genes: fig|6666666.670881.peg.42

93. anteisoheptadecanoyl-CDPdiacylglycerol-serine O-phosphatidyltransferase (rxn10227_c0), EC 2.7.8.8
   L-Serine + CDP-1,2-dianteisoheptadecanoylglycerol -> CMP + 2 H+ + Dianteisoheptadecanoylphosphatidylserine  (cytosol_0)
   Genes: fig|6666666.670881.peg.1996

94. anteisoheptadecanoyl-phosphatidylserine decarboxylase (rxn10233_c0), EC 4.1.1.65
   2 H+ + Dianteisoheptadecanoylphosphatidylserine <-> CO2 + Dianteisoheptadecanoylphosphatidylethanolamine  (cytosol_0)
   Genes: fig|6666666.670881.peg.1997

95. anteisoheptadecanoyl-CDPdiacylglycerol:sn-glycerol-3-phosphate 3-phosphatidyltransferase (rxn10260_c0), EC 2.7.8.5
   Glycerol-3-phosphate + CDP-1,2-dianteisoheptadecanoylglycerol -> Dianteisoheptadecanoylphosphatidylglycerophosphate + CMP  (cytosol_0)
   Genes: unknown gene

96. anteisoheptadecanoyl-Phosphatidylglycerophosphate phosphohydrolase (rxn10266_c0), EC 3.1.3.27
   H2O + Dianteisoheptadecanoylphosphatidylglycerophosphate -> Phosphate + Dianteisoheptadecanoylphosphatidylglycerol + H+  (cytosol_0)
   Genes: unknown gene

97. anteisoheptadecanoyl-cardiolipin synthase (rxn10338_c0)
   2 Dianteisoheptadecanoylphosphatidylglycerol -> Anteisoheptadecanoylcardiolipin (B. subtilis) + Glycerol  (cytosol_0)
   Genes: unknown gene

98. Glycerophosphodiester phosphodiesterase (Glycerophosphoglycerol) (rxn08669_c0), EC 3.1.4.46
   H+ + Glycerol-3-phosphate + Glycerol -> Glycerophosphoglycerol + H2O  (cytosol_0)
   Genes: unknown gene

99. Lysophospholipase L1 (2-acylglycerophosphoglycerol, n-C18:0) (periplasm) (rxn08815_c0), EC 3.1.1.5
   H+ + ocdca + Glycerophosphoglycerol -> H2O + 1-Acyl-sn-glycero-3-phosphoglycerol octadecanoyl  (cytosol_0)
   Genes: unknown gene

100. Phospholipase A2 (phosphatidylglycerol, n-C18:0) (periplasm) (rxn09163_c0), EC 3.1.1.4
   ocdca + H+ + 1-Acyl-sn-glycero-3-phosphoglycerol octadecanoyl -> H2O + Phosphatidylglycerol dioctadecanoyl  (cytosol_0)
   Genes: unknown gene

101. stearoyl-cardiolipin synthase (rxn10336_c0)
   2 Phosphatidylglycerol dioctadecanoyl -> Stearoylcardiolipin (B. subtilis) + Glycerol  (cytosol_0)
   Genes: unknown gene

102. 12-methyl-tetra-decanoyl-ACP:[acyl-carrier-protein] transferase (rxn05451_c0), EC 2.3.1.0
   CoA + 2 H+ + 12-methyl-tetra-decanoyl-ACP <-> fa4coa + ACP  (cytosol_0)
   Genes: fig|6666666.670881.peg.695

103. 12-methyl-tridecanoyl-ACP:[acyl-carrier-protein] transferase (rxn05455_c0), EC 2.3.1.0
   CoA + 2 H+ + 12-methyl-tridecanoyl-ACP <-> fa1coa + ACP  (cytosol_0)
   Genes: fig|6666666.670881.peg.695

104. 15-methyl-hexa-decanoyl-ACP:[acyl-carrier-protein] transferase (rxn05454_c0), EC 2.3.1.0
   CoA + 2 H+ + 15-methyl-hexa-decanoyl-ACP <-> fa11coa + ACP  (cytosol_0)
   Genes: fig|6666666.670881.peg.695

105. isoheptadecanoyl-glycerol-3-phosphate O-acyltransferase (rxn10205_c0), EC 2.3.1.15
   fa11coa + Glycerol-3-phosphate -> 1-isoheptadecanoyl-sn-glycerol 3-phosphate + CoA  (cytosol_0)
   Genes: unknown gene

106. isoheptadecanoyl-1-acylglycerol-3-phosphate O-acyltransferase (rxn10214_c0), EC 2.3.1.51
   1-isoheptadecanoyl-sn-glycerol 3-phosphate + fa11coa -> 1,2-diisoheptadecanoyl-sn-glycerol 3-phosphate + CoA + H+  (cytosol_0)
   Genes: unknown gene

107. isoheptadecanoyl-phosphatidate cytidylyltransferase (rxn10220_c0), EC 2.7.7.41
   CTP + 1,2-diisoheptadecanoyl-sn-glycerol 3-phosphate <-> PPi + H+ + CDP-1,2-diisoheptadecanoylglycerol  (cytosol_0)
   Genes: fig|6666666.670881.peg.42

108. isoheptadecanoyl-CDPdiacylglycerol-serine O-phosphatidyltransferase (rxn10226_c0), EC 2.7.8.8
   L-Serine + CDP-1,2-diisoheptadecanoylglycerol -> CMP + 2 H+ + Diisoheptadecanoylphosphatidylserine  (cytosol_0)
   Genes: fig|6666666.670881.peg.1996

109. isoheptadecanoyl-phosphatidylserine decarboxylase (rxn10232_c0), EC 4.1.1.65
   2 H+ + Diisoheptadecanoylphosphatidylserine <-> CO2 + Diisoheptadecanoylphosphatidylethanolamine  (cytosol_0)
   Genes: fig|6666666.670881.peg.1997

110. isoheptadecanoyl-CDPdiacylglycerol:sn-glycerol-3-phosphate 3-phosphatidyltransferase (rxn10259_c0), EC 2.7.8.5
   CDP-1,2-diisoheptadecanoylglycerol + Glycerol-3-phosphate -> Diisoheptadecanoylphosphatidylglycerophosphate + CMP  (cytosol_0)
   Genes: unknown gene

111. isoheptadecanoyl-Phosphatidylglycerophosphate phosphohydrolase (rxn10265_c0), EC 3.1.3.27
   H2O + Diisoheptadecanoylphosphatidylglycerophosphate -> Diisoheptadecanoylphosphatidylglycerol + Phosphate + H+  (cytosol_0)
   Genes: unknown gene

112. isoheptadecanoyl-cardiolipin synthase (rxn10337_c0)
   2 Diisoheptadecanoylphosphatidylglycerol -> Glycerol + Isoheptadecanoylcardiolipin (B. subtilis)  (cytosol_0)
   Genes: unknown gene

113. 3-methylbutanoyl-CoA:[acyl-carrier-protein] transferase (rxn05383_c0), EC 2.3.1.0
   Isovaleryl-CoA + ACP <-> CoA + H+ + isovaleryl-ACP  (cytosol_0)
   Genes: fig|6666666.670881.peg.695

114. 3-methylbutanoyl-ACP:malonyl-[acyl-carrier-protein] C-acyltransferase (decarboxylating) (rxn05384_c0), EC 2.3.1.0
   Malonyl-acyl-carrierprotein- + isovaleryl-ACP -> CO2 + ACP + 5-methyl-3-oxo-hexanoyl-ACP  (cytosol_0)
   Genes: fig|6666666.670881.peg.2679 and fig|6666666.670881.peg.3071

115. fatty-acyl-ACP synthase (n-C14:0ACP), mitochondrial (rxn09436_c0)
   CO2 + ACP + 2 NADP + Myristoyl-ACP + H2O -> Dodecanoyl-ACP + 2 NADPH + 2 H+ + Malonyl-acyl-carrierprotein-  (cytosol_0)
   Genes: unknown gene

116. 7-methyl-octanoyl-ACP:malonyl-[acyl-carrier-protein] C-acyltransferase (decarboxylating) (rxn05392_c0), EC 2.3.1.0
   Malonyl-acyl-carrierprotein- + 7-methyl-octanoyl-ACP -> CO2 + ACP + 9-methyl-3-oxo-decanoyl-ACP  (cytosol_0)
   Genes: fig|6666666.670881.peg.3071 and fig|6666666.670881.peg.2679

117. myristate-[acyl-carrier-protein] ligase (rxn08014_c0), EC 6.2.1.20
   PPi + AMP + H+ + Myristoyl-ACP <-> ATP + Myristic acid + ACP  (cytosol_0)

118. 9-methyl-3-oxo-decanoyl-ACP:NADP+ oxidoreductase (rxn05393_c0), EC 1.1.1.0
   9-methyl-3-oxo-decanoyl-ACP + NADPH + H+ -> 9-methyl-3-hydroxy-decanoyl-ACP + NADP  (cytosol_0)
   Genes: unknown gene

119. 9-methyl-3-hydroxy-decanoyl-ACP hydro-lyase (rxn05394_c0), EC 4.2.1.0
   9-methyl-3-hydroxy-decanoyl-ACP -> 9-methyl-trans-dec-2-enoyl-ACP + H2O  (cytosol_0)
   Genes: unknown gene

120. 9-methyl-trans-dec-2-enoyl-ACP:NAD+ oxidoreductase (A-specific) (rxn05441_c0), EC 1.3.1.0
   NADH + 9-methyl-trans-dec-2-enoyl-ACP + H+ -> NAD + 9-methyl-decanoyl-ACP  (cytosol_0)
   Genes: unknown gene

121. 9-methyl-decanoyl-ACP:malonyl-[acyl-carrier-protein] C-acyltransferase (decarboxylating) (rxn05396_c0), EC 2.3.1.0
   Malonyl-acyl-carrierprotein- + 9-methyl-decanoyl-ACP -> CO2 + ACP + 11-methyl-3-oxo-dodecanoyl-ACP  (cytosol_0)
   Genes: fig|6666666.670881.peg.2679 and fig|6666666.670881.peg.3071

122. 11-methyl-3-oxo-dodecanoyl-ACP:NADP+ oxidoreductase (rxn05397_c0), EC 1.1.1.0
   H+ + NADPH + 11-methyl-3-oxo-dodecanoyl-ACP -> NADP + 11-methyl-3-hydroxy-dodecanoyl-ACP  (cytosol_0)
   Genes: unknown gene

123. 11-methyl-3-hydroxy-dodecanoyl-ACP hydro-lyase (rxn05398_c0), EC 4.2.1.0
   11-methyl-3-hydroxy-dodecanoyl-ACP -> H2O + 11-methyl-trans-dodec-2-enoyl-ACP  (cytosol_0)
   Genes: unknown gene

124. 11-methyl-trans-dodec-2-enoyl-ACP:NAD+ oxidoreductase (A-specific) (rxn05442_c0), EC 1.3.1.0
   NADH + H+ + 11-methyl-trans-dodec-2-enoyl-ACP -> NAD + 11-methyl-dodecanoyl-ACP  (cytosol_0)
   Genes: unknown gene

125. 11-methyl-dodecanoyl-ACP:malonyl-[acyl-carrier-protein] C-acyltransferase (decarboxylating) (rxn05400_c0), EC 2.3.1.0
   Malonyl-acyl-carrierprotein- + 11-methyl-dodecanoyl-ACP -> CO2 + ACP + 13-methyl-3-oxo-tetra-decanoyl-ACP  (cytosol_0)
   Genes: fig|6666666.670881.peg.3071 and fig|6666666.670881.peg.2679

126. 13-methyl-3-oxo-tetra-decanoyl-ACP:NADP+ oxidoreductase (rxn05401_c0), EC 1.1.1.0
   13-methyl-3-oxo-tetra-decanoyl-ACP + NADPH + H+ -> 13-methyl-3-hydroxy-tetra-decanoyl-ACP + NADP  (cytosol_0)
   Genes: unknown gene

127. 13-methyl-3-hydroxy-tetra-decanoyl-ACP hydro-lyase (rxn05402_c0), EC 4.2.1.0
   13-methyl-3-hydroxy-tetra-decanoyl-ACP -> H2O + 13-methyl-trans-tetra-dec-2-enoyl-ACP  (cytosol_0)
   Genes: unknown gene

128. 13-methyl-trans-tetra-dec-2-enoyl-ACP:NAD+ oxidoreductase (A-specific) (rxn05443_c0), EC 1.3.1.0
   13-methyl-trans-tetra-dec-2-enoyl-ACP + NADH + H+ -> 13-methyl-tetra-decanoyl-ACP + NAD  (cytosol_0)
   Genes: unknown gene

129. 13-methyl-tetra-decanoyl-ACP:malonyl-[acyl-carrier-protein] C-acyltransferase (decarboxylating) (rxn05404_c0), EC 2.3.1.0
   Malonyl-acyl-carrierprotein- + 13-methyl-tetra-decanoyl-ACP -> CO2 + ACP + 15-methyl-3-oxo-hexa-decanoyl-ACP  (cytosol_0)
   Genes: fig|6666666.670881.peg.3071 and fig|6666666.670881.peg.2679

130. 15-methyl-3-oxo-hexa-decanoyl-ACP:NADP+ oxidoreductase (rxn05405_c0), EC 1.1.1.0
   15-methyl-3-oxo-hexa-decanoyl-ACP + NADPH + H+ -> 15-methyl-3-hydroxy-hexa-decanoyl-ACP + NADP  (cytosol_0)
   Genes: unknown gene

131. 15-methyl-3-hydroxy-hexa-decanoyl-ACP hydro-lyase (rxn05406_c0), EC 4.2.1.0
   15-methyl-3-hydroxy-hexa-decanoyl-ACP -> 15-methyl-trans-hexa-dec-2-enoyl-ACP + H2O  (cytosol_0)
   Genes: unknown gene

132. 15-methyl-trans-hexa-dec-2-enoyl-ACP:NAD+ oxidoreductase (A-specific) (rxn05444_c0), EC 1.3.1.0
   NADH + 15-methyl-trans-hexa-dec-2-enoyl-ACP + H+ -> 15-methyl-hexa-decanoyl-ACP + NAD  (cytosol_0)
   Genes: unknown gene

133. 6-methyl-octanoyl-ACP:malonyl-[acyl-carrier-protein] C-acyltransferase (decarboxylating) (rxn05367_c0), EC 2.3.1.0
   Malonyl-acyl-carrierprotein- + 6-methyl-octanoyl-ACP -> CO2 + ACP + 8-methyl-3-oxo-decanoyl-ACP  (cytosol_0)
   Genes: fig|6666666.670881.peg.3071 and fig|6666666.670881.peg.2679

134. 8-methyl-3-oxo-decanoyl-ACP:NADP+ oxidoreductase (rxn05368_c0), EC 1.1.1.0
   8-methyl-3-oxo-decanoyl-ACP + H+ + NADPH -> 8-methyl-3-hydroxy-decanoyl-ACP + NADP  (cytosol_0)
   Genes: unknown gene

135. 8-methyl-3-hydroxy-decanoyl-ACP hydro-lyase (rxn05369_c0), EC 4.2.1.0
   8-methyl-3-hydroxy-decanoyl-ACP -> 8-methyl-trans-dec-2-enoyl-ACP + H2O  (cytosol_0)
   Genes: unknown gene

136. 8-methyl-trans-dec-2-enoyl-ACP:NAD+ oxidoreductase (A-specific) (rxn05435_c0), EC 1.3.1.0
   H+ + 8-methyl-trans-dec-2-enoyl-ACP + NADH -> 8-methyl-decanoyl-ACP + NAD  (cytosol_0)
   Genes: unknown gene

137. 8-methyl-decanoyl-ACP:malonyl-[acyl-carrier-protein] C-acyltransferase (decarboxylating) (rxn05371_c0), EC 2.3.1.0
   Malonyl-acyl-carrierprotein- + 8-methyl-decanoyl-ACP -> CO2 + ACP + 10-methyl-3-oxo-dodecanoyl-ACP  (cytosol_0)
   Genes: fig|6666666.670881.peg.2679 and fig|6666666.670881.peg.3071

138. 10-methyl-3-oxo-dodecanoyl-ACP:NADP+ oxidoreductase (rxn05372_c0), EC 1.1.1.0
   10-methyl-3-oxo-dodecanoyl-ACP + H+ + NADPH -> 10-methyl-3-hydroxy-dodecanoyl-ACP + NADP  (cytosol_0)
   Genes: unknown gene

139. 10-methyl-3-hydroxy-dodecanoyl-ACP hydro-lyase (rxn05373_c0), EC 4.2.1.0
   10-methyl-3-hydroxy-dodecanoyl-ACP -> H2O + 10-methyl-trans-dodec-2-enoyl-ACP  (cytosol_0)
   Genes: unknown gene

140. 10-methyl-trans-dodec-2-enoyl-ACP:NAD+ oxidoreductase (A-specific) (rxn05436_c0), EC 1.3.1.0
   H+ + 10-methyl-trans-dodec-2-enoyl-ACP + NADH -> NAD + 10-methyl-dodecanoyl-ACP  (cytosol_0)
   Genes: unknown gene

141. 10-methyl-dodecanoyl-ACP:malonyl-[acyl-carrier-protein] C-acyltransferase (decarboxylating) (rxn05375_c0), EC 2.3.1.0
   Malonyl-acyl-carrierprotein- + 10-methyl-dodecanoyl-ACP -> CO2 + ACP + 12-methyl-3-oxo-tetra-decanoyl-ACP  (cytosol_0)
   Genes: fig|6666666.670881.peg.2679 and fig|6666666.670881.peg.3071

142. 12-methyl-3-oxo-tetra-decanoyl-ACP:NADP+ oxidoreductase (rxn05376_c0), EC 1.1.1.0
   12-methyl-3-oxo-tetra-decanoyl-ACP + H+ + NADPH -> 12-methyl-3-hydroxy-tetra-decanoyl-ACP + NADP  (cytosol_0)
   Genes: unknown gene

143. 12-methyl-3-hydroxy-tetra-decanoyl-ACP hydro-lyase (rxn05377_c0), EC 4.2.1.0
   12-methyl-3-hydroxy-tetra-decanoyl-ACP -> 12-methyl-trans-tetra-dec-2-enoyl-ACP + H2O  (cytosol_0)
   Genes: unknown gene

144. 12-methyl-trans-tetra-dec-2-enoyl-ACP:NAD+ oxidoreductase (A-specific) (rxn05437_c0), EC 1.3.1.0
   NADH + 12-methyl-trans-tetra-dec-2-enoyl-ACP + H+ -> NAD + 12-methyl-tetra-decanoyl-ACP  (cytosol_0)
   Genes: unknown gene

145. 12-methyl-tetra-decanoyl-ACP:malonyl-[acyl-carrier-protein] C-acyltransferase (decarboxylating) (rxn05379_c0), EC 2.3.1.0
   Malonyl-acyl-carrierprotein- + 12-methyl-tetra-decanoyl-ACP -> CO2 + ACP + 14-methyl-3-oxo-hexa-decanoyl-ACP  (cytosol_0)
   Genes: fig|6666666.670881.peg.3071 and fig|6666666.670881.peg.2679

146. 14-methyl-3-oxo-hexa-decanoyl-ACP:NADP+ oxidoreductase (rxn05380_c0), EC 1.1.1.0
   H+ + NADPH + 14-methyl-3-oxo-hexa-decanoyl-ACP -> NADP + 14-methyl-3-hydroxy-hexa-decanoyl-ACP  (cytosol_0)
   Genes: unknown gene

147. 14-methyl-3-hydroxy-hexa-decanoyl-ACP hydro-lyase (rxn05381_c0), EC 4.2.1.0
   14-methyl-3-hydroxy-hexa-decanoyl-ACP -> H2O + 14-methyl-trans-hexa-dec-2-enoyl-ACP  (cytosol_0)
   Genes: unknown gene

148. 14-methyl-trans-hexa-dec-2-enoyl-ACP:NAD+ oxidoreductase (A-specific) (rxn05438_c0), EC 1.3.1.0
   H+ + NADH + 14-methyl-trans-hexa-dec-2-enoyl-ACP -> NAD + 14-methyl-hexa-decanoyl-ACP  (cytosol_0)
   Genes: unknown gene

149. 4-methyl-pentanoyl-ACP:malonyl-[acyl-carrier-protein] C-acyltransferase (decarboxylating) (rxn05413_c0), EC 2.3.1.0
   Malonyl-acyl-carrierprotein- + 4-methyl-pentanoyl-ACP -> CO2 + ACP + 6-methyl-3-oxo-heptanoyl-ACP  (cytosol_0)
   Genes: fig|6666666.670881.peg.2679 and fig|6666666.670881.peg.3071

150. 6-methyl-heptanoyl-ACP:malonyl-[acyl-carrier-protein] C-acyltransferase (decarboxylating) (rxn05417_c0), EC 2.3.1.0
   Malonyl-acyl-carrierprotein- + 6-methyl-heptanoyl-ACP -> CO2 + ACP + 8-methyl-3-oxo-nonanoyl-ACP  (cytosol_0)
   Genes: fig|6666666.670881.peg.2679 and fig|6666666.670881.peg.3071

151. 12-methyl-tridecanoyl-ACP:malonyl-[acyl-carrier-protein] C-acyltransferase (decarboxylating) (rxn05429_c0), EC 2.3.1.0
   Malonyl-acyl-carrierprotein- + 12-methyl-tridecanoyl-ACP -> CO2 + ACP + 14-methyl-3-oxo-pentadecanoyl-ACP  (cytosol_0)
   Genes: fig|6666666.670881.peg.2679 and fig|6666666.670881.peg.3071

152. 5-methyl-hexanoyl-ACP:malonyl-[acyl-carrier-protein] C-acyltransferase (decarboxylating) (rxn05388_c0), EC 2.3.1.0
   Malonyl-acyl-carrierprotein- + 5-methyl-hexanoyl-ACP -> CO2 + ACP + 7-methyl-3-oxo-octanoyl-ACP  (cytosol_0)
   Genes: fig|6666666.670881.peg.3071 and fig|6666666.670881.peg.2679

153. 7-methyl-3-oxo-octanoyl-ACP:NADP+ oxidoreductase (rxn05389_c0), EC 1.1.1.0
   7-methyl-3-oxo-octanoyl-ACP + H+ + NADPH -> NADP + 7-methyl-3-hydroxy-octanoyl-ACP  (cytosol_0)
   Genes: unknown gene

154. 7-methyl-3-hydroxy-octanoyl-ACP hydro-lyase (rxn05390_c0), EC 4.2.1.0
   7-methyl-3-hydroxy-octanoyl-ACP -> H2O + 7-methyl-trans-oct-2-enoyl-ACP  (cytosol_0)
   Genes: unknown gene

155. 7-methyl-trans-oct-2-enoyl-ACP:NAD+ oxidoreductase (A-specific) (rxn05440_c0), EC 1.3.1.0
   7-methyl-trans-oct-2-enoyl-ACP + H+ + NADH -> 7-methyl-octanoyl-ACP + NAD  (cytosol_0)
   Genes: unknown gene